One subsystem of Path2Models BMID000000142085, a genome-scale metabolic model of Salmonella enterica subsp. enterica serovar Heidelberg str. B182: 19 reactions and 18 genes.
The model assigns no subsystems; reactions are grouped by the KEGG pathway of their KEGG reaction, so a group may be only a fragment of its pathway. Arrows are two-way because the pipeline did not curate directions.

- H(+) + AMP + Holo-[carboxylase] <=> biotinyl-5'-AMP + Apo-[carboxylase] in the intracellular. Biotinyl-5'-AMP:apo-[carboxylase] ligase (AMP-forming) (EC 6.3.4.10, 6.3.4.11, 6.3.4.15, 6.3.4.9), encoded by SU5_0224. KEGG R05145.
- H(+) + ATP + biotin <=> diphosphate(3-) + biotinyl-5'-AMP in the intracellular. biotin:CoA ligase (AMP-forming) (EC 6.2.1.11, 6.3.4.10, 6.3.4.11, 6.3.4.15, 6.3.4.9), encoded by SU5_0224. KEGG R01074.
- diphosphate(3-) + AMP + pimeloyl-CoA(5-) <=> CoA + pimelate(2-) + ATP in the intracellular. 6-Carboxyhyxanoate:CoA ligase (AMP-forming) (EC 6.2.1.14), encoded by MetaCyc_GH9O_2721_MONOMER. KEGG R03209.
- 3 H(+) + dethiobiotin(1-) + ADP + phosphate <=> 7,8-diaminononanoate cation + CO(2) + ATP in the intracellular. 7,8-Diaminononanoate:carbon-dioxide cyclo-ligase (EC 6.3.3.3), encoded by SU5_01469 or SU5_02099 or MetaCyc_GH9O_1819_MONOMER or MetaCyc_GH9O_2719_MONOMER. KEGG R03182.
- H(+) + L-alanine zwitterion + pimeloyl-CoA(5-) <=> 8-amino-7-oxononanoic acid zwitterion + CoA + CO(2) in the intracellular. 6-Carboxyhexanoyl-CoA:L-alanine C-carboxyhexanoyltransferase (decarboxylating) (EC 2.3.1.47), encoded by SU5_01467 or MetaCyc_GH9O_2721_MONOMER. KEGG R03210.
- 8-amino-7-oxononanoic acid zwitterion + S-adenosyl-L-methionine <=> 7,8-diaminononanoate cation + S-adenosyl-4-methylthio-2-oxobutanoate in the intracellular. S-Adenosyl-L-methionine:8-amino-7-oxononanoate aminotransferase (EC 2.6.1.62), encoded by SU5_01465 or MetaCyc_GH9O_2723_MONOMER. KEGG R03231.
- 8-amino-7-oxononanoic acid zwitterion + CO(2) + holo-[acyl-carrier protein] <=> Pimelyl-[acyl-carrier protein] + L-alanine zwitterion in the intracellular. RXN-11484.c (EC 2.3.1.47), encoded by SU5_01467. KEGG R10124.
- Pimelyl-[acyl-carrier protein] + methanol <=> Pimelyl-[acyl-carrier protein] methyl ester + H2O in the intracellular. pimelyl-[acyl-carrier protein] methyl ester hydrolase (EC 3.1.1.85), encoded by SU5_03985. KEGG R09725.
- H(+) + NADPH + Enoylpimeloyl-[acp] methyl ester <=> Pimelyl-[acyl-carrier protein] methyl ester + NADP(+) in the intracellular. pimelyl-[acyl-carrier protein]-methyl-ester:NADP+ oxidoreductase (EC 1.3.1.10), encoded by SU5_02309. KEGG R10122.
- H(+) + NADPH + 3-Ketoglutaryl-[acp] methyl ester <=> NADP(+) + 3-Hydroxyglutaryl-[acp] methyl ester in the intracellular. 3-hydroxyglutaryl-[acp]-methyl-ester:NADP+ oxidoreductase (EC 1.1.1.100), encoded by SU5_01821. KEGG R10116.
- H2O + Enoylglutaryl-[acp] methyl ester <=> 3-Hydroxyglutaryl-[acp] methyl ester in the intracellular. 3-hydroxyglutaryl-[acp]-methyl-ester hydro-lyase (EC 4.2.1.59), encoded by SU5_0876. KEGG R10117.
- H(+) + NADPH + Enoylglutaryl-[acp] methyl ester <=> NADP(+) + Glutaryl-[acp] methyl ester in the intracellular. glutaryl-[acp]-methyl-ester:NADP+ oxidoreductase (EC 1.3.1.10), encoded by SU5_02309. KEGG R10118.
- CO(2) + holo-[acyl-carrier protein] + 3-Ketopimeloyl-[acp] methyl ester <=> carboxyacetyl-[acyl-carrier protein] + Glutaryl-[acp] methyl ester in the intracellular. glutaryl-[acp]-methyl-ester:malonyl-[acyl-carrier protein] C-acyltransferase (decarboxylating) (EC 2.3.1.179, 2.3.1.41), encoded by SU5_02973 or SU5_01823. KEGG R10119.
- H(+) + S-adenosyl-L-homocysteine + Malonyl-[acp] methyl ester <=> S-adenosyl-L-methionine + carboxyacetyl-[acyl-carrier protein] in the intracellular. S-adenosyl-L-methionine:malonyl-CoA O-methyltransferase (EC 2.1.1.197), encoded by SU5_01468. KEGG R09543.
- 2 H(+) + dethiobiotin(1-) + 2 S-adenosyl-L-methionine + 2 e(-) + a sulfur acceptor <=> biotin + 2 5'-deoxyadenosine + 2 L-methionine zwitterion in the intracellular. dethiobiotin:sulfur sulfurtransferase (EC 2.8.1.6), encoded by SU5_01466. KEGG R01078.
- H2O + biotin + NADP(+) <=> H(+) + biotinate sulfoxide + NADPH in the intracellular. Biotin sulfoxide reductase (EC 1.-.-.-), encoded by SU5_04120. KEGG R10127.
- CO(2) + holo-[acyl-carrier protein] + 3-Ketoglutaryl-[acp] methyl ester <=> carboxyacetyl-[acyl-carrier protein] + Malonyl-[acp] methyl ester in the intracellular. malonyl-[acyl-carrier protein]-methyl-ester:malonyl-[acyl-carrier protein] C-acyltransferase (EC 2.3.1.179, 2.3.1.41), encoded by SU5_02973 or SU5_01823. KEGG R10115.
- H(+) + NADPH + 3-Ketopimeloyl-[acp] methyl ester <=> NADP(+) + 3-Hydroxypimeloyl-[acp] methyl ester in the intracellular. 3-hydroxypimeloyl-[acp]-methyl-ester:NADP+ oxidoreductase (EC 1.1.1.100), encoded by SU5_01821. KEGG R10120.
- H2O + Enoylpimeloyl-[acp] methyl ester <=> 3-Hydroxypimeloyl-[acp] methyl ester in the intracellular. 3-hydroxypimeloyl-[acp]-methyl-ester hydro-lyase (EC 4.2.1.59), encoded by SU5_0876. KEGG R10121.

Subsystem: Biotin metabolism